AGORA2 Helicobacter pylori Rif2: Peptide metabolism
Organism: Helicobacter pylori Rif2
18 reactions and 3 genes.
Reactions are grouped by the subsystem they have in other AGORA2 strains.

reaction | equation | compartment | EC | gene rule | PMID
Hydrolysis of L-alanyl-L-aspartate | L-alanyl-L-aspartate + H2O <=> L-alanine + L-aspartate | cytoplasm | 3.4.11.23 | WP_001018129.1 or C730_RS06695 or C730_RS02940 | -
Hydrolysis of L-alanyl-L-glutamine | L-alanyl-L-glutamine + H2O <=> L-alanine + L-glutamine | cytoplasm | 3.4.11.23 | C730_RS06695 or WP_001018129.1 or C730_RS02940 | -
Hydrolysis of L-alanyl-L-glutamate | L-alanyl-L-glutamate + H2O <=> L-alanine + L-glutamate | cytoplasm | 3.4.11.23 | C730_RS06695 or WP_001018129.1 or C730_RS02940 | -
Hydrolysis of L-alanylglycine | L-alanylglycine + H2O <=> L-alanine + Glycine | cytoplasm | 3.4.11.23 | WP_001018129.1 or C730_RS06695 or C730_RS02940 | -
Hydrolysis of L-alanyl-L-histidine | L-alanyl-L-histidine + H2O <=> L-alanine + L-histidine | cytoplasm | 3.4.11.23 | C730_RS06695 or WP_001018129.1 or C730_RS02940 | -
Hydrolysis of L-alanyl-L-leucine | L-alanyl-L-leucine + H2O <=> L-alanine + L-leucine | cytoplasm | 3.4.11.23 | C730_RS06695 or WP_001018129.1 or C730_RS02940 | -
Hydrolysis of L-alanyl-L-threonine | L-alanyl-L-threonine + H2O <=> L-alanine + L-threonine | cytoplasm | 3.4.11.23 | C730_RS06695 or WP_001018129.1 or C730_RS02940 | -
Hydrolysis of L-methionyl-L-alanine | H2O + L-methionyl-L-alanine <=> L-alanine + L-methionine | cytoplasm | 3.4.11.23 | WP_001018129.1 or C730_RS06695 or C730_RS02940 | -
Hydrolysis of Glycyl-L-methionine | Glycyl-L-methionine + H2O <=> Glycine + L-methionine | cytoplasm | 3.4.11.23 | WP_001018129.1 or C730_RS06695 or C730_RS02940 | -
Hydrolysis of Glycyl-L-asparagine | Glycyl-L-asparagine + H2O <=> L-asparagine + Glycine | cytoplasm | 3.4.11.23 | C730_RS06695 or WP_001018129.1 or C730_RS02940 | -
Hydrolysis of Glycyl-L-aspartate | Glycyl-L-aspartate + H2O <=> L-aspartate + Glycine | cytoplasm | 3.4.11.23 | WP_001018129.1 or C730_RS06695 or C730_RS02940 | -
Hydrolysis of Glycyl-L-glutamine | Glycyl-L-glutamine + H2O <=> L-glutamine + Glycine | cytoplasm | 3.4.11.23 | C730_RS06695 or WP_001018129.1 or C730_RS02940 | -
Hydrolysis of Glycyl-L-glutamate | Glycyl-L-glutamate + H2O <=> L-glutamate + Glycine | cytoplasm | 3.4.11.23 | C730_RS06695 or WP_001018129.1 or C730_RS02940 | -
Hydrolysis of Glycylleucine | Glycylleucine + H2O <=> Glycine + L-leucine | cytoplasm | 3.4.11.2 | C730_RS06695 or WP_001018129.1 or C730_RS02940 | -
Hydrolysis of Glycylphenylalanine | Glycylphenylalanine + H2O <=> Glycine + L-phenylalanine | cytoplasm | 3.4.11.2 | WP_001018129.1 or C730_RS06695 or C730_RS02940 | -
Hydrolysis of Prolylglycine | Glycylproline + H2O <=> Glycine + L-proline | cytoplasm | 3.4.13.18 | WP_001018129.1 or C730_RS06695 or C730_RS02940 | -
Hydrolysis of Glycyl-L-tyrosine | Glycyl-L-tyrosine + H2O <=> Glycine + L-tyrosine | cytoplasm | 3.4.11.23 | C730_RS06695 or WP_001018129.1 or C730_RS02940 | -
Gly-Cys aminopeptidase | Gly-Cys + H2O => L-cysteine + Glycine | cytoplasm | - | WP_001018129.1 or C730_RS06695 or C730_RS02940 | -

Genes: WP_001018129.1, C730_RS06695, C730_RS02940